faecalibacterium_taiwanense (brovolia/bacmodel): Heavy Metal Tolerance
Organism: Faecalibacterium taiwanense
4 reactions and 2 genes.
The model file names no subsystems; reactions are grouped by the subsystem or pathway that their identifiers have in BiGG, VMH, KEGG or MetaCyc, so a group may be only a fragment of its pathway.

- Cadmium [cytosol] + H+ [periplasm] → Cadmium [extracellular space] + H+ [cytosol]. Cadmium  Cd2  transport out via proton antiport  cytosolexternal, encoded by DHCEFBOC_00464 and DHCEFBOC_02319.
- Cadmium [periplasm] + H+ [periplasm] → Cadmium [extracellular space] + H+ [cytosol]. Cadmium  Cd2  transport out via proton antiport  periplasmexternal, encoded by DHCEFBOC_00464 and DHCEFBOC_02319.
- H+ [periplasm] + Zinc [cytosol] → H+ [cytosol] + Zinc [extracellular space]. Zinc  Zn2  transport out via proton antiport  cytosolexternal, encoded by DHCEFBOC_02319 or (DHCEFBOC_00464 and DHCEFBOC_02319).
- H+ [periplasm] + Zinc [periplasm] → H+ [cytosol] + Zinc [extracellular space]. Zinc  Zn2  transport out via proton antiport  periplasmexternal, encoded by DHCEFBOC_02319 or (DHCEFBOC_00464 and DHCEFBOC_02319).

Genes: DHCEFBOC_00464, DHCEFBOC_02319